Histidine metabolism in an organism or community that the file does not name
Subsystem of bin20.mdl (vicru93/Community-scale-metabolic-modelling-in-AD), a genome-scale metabolic model of an organism or community that the file does not name. It holds 11 reactions and 2 genes.
The model file names no subsystems; reactions are grouped by the subsystem or pathway that their identifiers have in BiGG, VMH, KEGG or MetaCyc, so a group may be only a fragment of its pathway.

1. Imidazole acetaldehyde:NAD+ oxidoreductase (rxn02853_c0), EC 1.2.1.3
   H2O + NAD + Imidazole acetaldehyde → NADH + 2 H+ + 4-Imidazoleacetate  (cytosol)
   Genes: bin20.fa_assembly.RAST.CDS.191_mRNA and bin20.fa_assembly.RAST.CDS.191

2. 1-(5-phospho-D-ribosyl)-ATP:diphosphate phospho-alpha-D-ribosyl-transferase (rxn00789_c0), EC 2.4.2.17
   PRPP + ATP → Phosphoribosyl-ATP + PPi + H+  (cytosol)

3. Phosphoribosyl-ATP pyrophosphohydrolase (rxn02834_c0), EC 3.6.1.31
   H2O + Phosphoribosyl-ATP → PPi + 2 H+ + Phosphoribosyl-AMP  (cytosol)

4. 1-(5-phospho-D-ribosyl)-AMP 1,6-hydrolase (rxn02835_c0), EC 3.5.4.19
   Phosphoribosyl-AMP + H2O → phosphoribosylformiminoaicar-phosphate  (cytosol)

5. N-(5'-Phospho-D-ribosylformimino)-5-amino-1- (5''-phospho-D-ribosyl)-4-imidazolecarboxamide ketol-isomerase (rxn03175_c0), EC 5.3.1.16
   H+ + phosphoribosylformiminoaicar-phosphate → phosphoribulosylformimino-AICAR-phosphate  (cytosol)

6. Imidazole-glycerol-3-phosphate synthase (rxn03135_c0), EC 4.3.2.10, 4.1.3.-, 2.4.2.-
   L-Glutamine + phosphoribulosylformimino-AICAR-phosphate → D-erythro-imidazol-glycerol-phosphate + AICAR + L-Glutamate + 2 H+  (cytosol)

7. 5-Amino-2-oxopentanoate:2-oxoglutarate aminotransferase (rxn02320_c0), EC 2.6.1.9
   imidazole acetol-phosphate + L-Glutamate → L-histidinol-phosphate + 2-Oxoglutarate  (cytosol)

8. L-Histidinol-phosphate phosphohydrolase (rxn02160_c0), EC 3.1.3.15
   H2O + L-histidinol-phosphate → L-Histidinol + Phosphate  (cytosol)

9. L-Histidinol:NAD+ oxidoreductase (rxn02159_c0), EC 1.1.1.23
   NAD + L-Histidinol → L-Histidinal + NADH + H+  (cytosol)

10. L-Histidinal:NAD+ oxidoreductase (rxn00863_c0), EC 1.1.1.23
   H2O + NAD + L-Histidinal → NADH + 2 H+ + L-Histidine  (cytosol)

11. D-erythro-1-(Imidazol-4-yl)glycerol 3-phosphate hydro-lyase (rxn02473_c0), EC 4.2.1.19
   D-erythro-imidazol-glycerol-phosphate → H2O + imidazole acetol-phosphate  (cytosol)